Xenobiotics metabolism in Homo sapiens
Subsystem of blankName (saracardoso/Metabolic_Models), a genome-scale metabolic model of Homo sapiens. It holds 122 reactions and 98 genes.

reaction | equation | compartment | EC | gene rule | PMID
MAR06992 | benzo[a]pyrene + H+ + NADPH + O2 -> benzo[a]pyrene-9,10-oxide + H2O + NADP+ | cytosol | 1.14.14.1 | CYP3A43 or CYP3A5 or CYP2C18 or CYP1B1 or CYP2C9 or CYP2C8 or CYP1A1 or CYP3A4 or CYP3A7 or CYP2C19 or CYP3A7-CYP3A51P | - Closed in the default model.
MAR06997 | benzo[a]pyrene-9,10-oxide -> 9-hydroxybenzo[a]pyrene | cytosol | - | - | - Closed in the default model.
MAR07000 | 9-hydroxybenzo[a]pyrene + H+ + NADPH + O2 -> 9-hydroxybenzo[a]pyrene-4,5-oxide + H2O + NADP+ | cytosol | 1.14.14.1 | CYP3A43 or CYP3A5 or CYP2C18 or CYP1B1 or CYP2C9 or CYP2C8 or CYP1A1 or CYP3A4 or CYP3A7 or CYP2C19 or CYP3A7-CYP3A51P | - Closed in the default model.
MAR06993 | benzo[a]pyrene + H+ + NADPH + O2 -> benzo[a]pyrene-7,8-oxide + H2O + NADP+ | cytosol | 1.14.14.1 | CYP3A43 or CYP3A5 or CYP2C18 or CYP1B1 or CYP2C9 or CYP2C8 or CYP1A1 or CYP3A4 or CYP3A7 or CYP2C19 or CYP3A7-CYP3A51P | - Closed in the default model.
MAR06996 | benzo[a]pyrene-7,8-oxide + H2O -> benzo[a]pyrene-7,8-diol | cytosol | 3.3.2.9 | EPHX1 | - Closed in the default model.
MAR06998 | benzo[a]pyrene-7,8-diol + GSH + H+ -> 7,8-dihydro-7-hydroxy-8-S-glutathionyl-benzo[a]pyrene + H2O | cytosol | 2.5.1.18 | MGST1 or GSTO2 or GSTP1 or MGST2 or GSTT2 or GSTM1 or GSTM5 or GSTM3 or MGST3 or GSTO1 or GSTM4 or GSTA4 or GSTA3 or GSTA5 or GSTK1 or GSTM2 or GSTA1 or GSTA2 | - Closed in the default model.
MAR06999 | benzo[a]pyrene-7,8-diol + H+ + NADPH + O2 -> benzo[a]pyrene-7,8-dihydrodiol-9,10-oxide + H2O + NADP+ | cytosol | 1.14.14.1 | CYP3A43 or CYP3A5 or CYP2C18 or CYP1B1 or CYP2C9 or CYP2C8 or CYP1A1 or CYP3A4 or CYP3A7 or CYP2C19 or CYP3A7-CYP3A51P | - Closed in the default model.
MAR06994 | benzo[a]pyrene + H+ + NADPH + O2 -> benzo[a]pyrene-4,5-oxide + H2O + NADP+ | cytosol | 1.14.14.1 | CYP3A43 or CYP3A5 or CYP2C18 or CYP1B1 or CYP2C9 or CYP2C8 or CYP1A1 or CYP3A4 or CYP3A7 or CYP2C19 or CYP3A7-CYP3A51P | - Closed in the default model.
MAR06995 | 4,5-dihydro-4-hydroxy-5-S-glutathionyl-benzo[a]pyrene -> benzo[a]pyrene-4,5-oxide + GSH + H+ | cytosol | 2.5.1.18 | MGST1 or GSTO2 or GSTP1 or MGST2 or GSTT2 or GSTM1 or GSTM5 or GSTM3 or MGST3 or GSTO1 or GSTM4 or GSTA4 or GSTA3 or GSTA5 or GSTK1 or GSTM2 or GSTA1 or GSTA2 | - Closed in the default model.
MAR07003 | (1R,2S)-naphthalene 1,2-oxide + GSH -> (1R)-hydroxy-(2R)-glutathionyl-1,2-dihydronaphthalene + H+ | cytosol | 2.5.1.18 | MGST1 or GSTO2 or GSTP1 or MGST2 or GSTT2 or GSTM1 or GSTM5 or GSTM3 or MGST3 or GSTO1 or GSTM4 or GSTA4 or GSTA3 or GSTA5 or GSTK1 or GSTM2 or GSTA1 or GSTA2 | - Closed in the default model.
MAR07013 | (1S,2R)-naphthalene 1,2-oxide + GSH -> (1S)-hydroxy-(2S)-glutathionyl-1,2-dihydronaphthalene + H+ | cytosol | 2.5.1.18 | MGST1 or GSTO2 or GSTP1 or MGST2 or GSTT2 or GSTM1 or GSTM5 or GSTM3 or MGST3 or GSTO1 or GSTM4 or GSTA4 or GSTA3 or GSTA5 or GSTK1 or GSTM2 or GSTA1 or GSTA2 | - Closed in the default model.
MAR07022 | aflatoxin B1-exo-8,9-epoxide + GSH + H+ -> aflatoxin B1-exo-8,9-epoxide-GSH | cytosol | 2.5.1.18 | MGST1 or GSTO2 or GSTP1 or MGST2 or GSTT2 or GSTM1 or GSTM5 or GSTM3 or MGST3 or GSTO1 or GSTM4 or GSTA4 or GSTA3 or GSTA5 or GSTK1 or GSTM2 or GSTA1 or GSTA2 | - Closed in the default model.
MAR07029 | GSH + trichloroethene -> hydrochloride + S-(1,2-dichlorovinyl)glutathione | cytosol | 2.5.1.18 | MGST1 or GSTO2 or GSTP1 or MGST2 or GSTT2 or GSTM1 or GSTM5 or GSTM3 or MGST3 or GSTO1 or GSTM4 or GSTA4 or GSTA3 or GSTA5 or GSTK1 or GSTM2 or GSTA1 or GSTA2 | - Closed in the default model.
MAR07041 | bromobenzene-3,4-oxide + GSH + H+ -> 3,4-dihydro-3-hydroxy-4-S-glutathionyl bromobenzene | cytosol | 2.5.1.18 | MGST1 or GSTO2 or GSTP1 or MGST2 or GSTT2 or GSTM1 or GSTM5 or GSTM3 or MGST3 or GSTO1 or GSTM4 or GSTA4 or GSTA3 or GSTA5 or GSTK1 or GSTM2 or GSTA1 or GSTA2 | - Closed in the default model.
MAR07050 | bromobenzene-2,3-oxide + GSH + H+ -> 2,3-dihydro-2-S-glutathionyl-3-hydroxy bromobenzene | cytosol | 2.5.1.18 | MGST1 or GSTO2 or GSTP1 or MGST2 or GSTT2 or GSTM1 or GSTM5 or GSTM3 or MGST3 or GSTO1 or GSTM4 or GSTA4 or GSTA3 or GSTA5 or GSTK1 or GSTM2 or GSTA1 or GSTA2 | - Closed in the default model.
MAR07079 | 1-nitronaphthalene-5,6-oxide + GSH + H+ -> 1-nitro-5-hydroxy-6-glutathionyl-5,6-dihydronaphthalene | cytosol | 2.5.1.18 | MGST1 or GSTO2 or GSTP1 or MGST2 or GSTT2 or GSTM1 or GSTM5 or GSTM3 or MGST3 or GSTO1 or GSTM4 or GSTA4 or GSTA3 or GSTA5 or GSTK1 or GSTM2 or GSTA1 or GSTA2 | - Closed in the default model.
MAR07080 | 1-nitronaphthalene-5,6-oxide + GSH + H+ -> 1-nitro-5-glutathionyl-6-hydroxy-5,6-dihydronaphthalene | cytosol | 2.5.1.18 | MGST1 or GSTO2 or GSTP1 or MGST2 or GSTT2 or GSTM1 or GSTM5 or GSTM3 or MGST3 or GSTO1 or GSTM4 or GSTA4 or GSTA3 or GSTA5 or GSTK1 or GSTM2 or GSTA1 or GSTA2 | - Closed in the default model.
MAR07083 | 1-nitronaphthalene-7,8-oxide + GSH + H+ -> 1-nitro-7-hydroxy-8-glutathionyl-7,8-dihydronaphthalene | cytosol | 2.5.1.18 | MGST1 or GSTO2 or GSTP1 or MGST2 or GSTT2 or GSTM1 or GSTM5 or GSTM3 or MGST3 or GSTO1 or GSTM4 or GSTA4 or GSTA3 or GSTA5 or GSTK1 or GSTM2 or GSTA1 or GSTA2 | - Closed in the default model.
MAR07084 | 1-nitronaphthalene-7,8-oxide + GSH + H+ -> 1-nitro-7-glutathionyl-8-hydroxy-7,8-dihydronaphthalene | cytosol | 2.5.1.18 | MGST1 or GSTO2 or GSTP1 or MGST2 or GSTT2 or GSTM1 or GSTM5 or GSTM3 or MGST3 or GSTO1 or GSTM4 or GSTA4 or GSTA3 or GSTA5 or GSTK1 or GSTM2 or GSTA1 or GSTA2 | - Closed in the default model.
MAR07089 | 2,2-dichloroacetaldehyde + GSH + H+ -> S-(2,2-dichloro-1-hydroxy)ethyl glutathione | cytosol | 2.5.1.18 | MGST1 or GSTO2 or GSTP1 or MGST2 or GSTT2 or GSTM1 or GSTM5 or GSTM3 or MGST3 or GSTO1 or GSTM4 or GSTA4 or GSTA3 or GSTA5 or GSTK1 or GSTM2 or GSTA1 or GSTA2 | - Closed in the default model.
MAR07100 | 2-bromoacetaldehyde + GSH -> 2 H+ + hydrobromic acid + S-(formylmethyl)glutathione | cytosol | 2.5.1.18 | MGST1 or GSTO2 or GSTP1 or MGST2 or GSTT2 or GSTM1 or GSTM5 or GSTM3 or MGST3 or GSTO1 or GSTM4 or GSTA4 or GSTA3 or GSTA5 or GSTK1 or GSTM2 or GSTA1 or GSTA2 | - Closed in the default model.
MAR07106 | 3 H+ + S-(formylmethyl)glutathione -> S-(2-hydroxyethyl)glutathione | cytosol | - | - | - Closed in the default model.
MAR07103 | 1,2-dibromoethane + GSH -> glutathione episulfonium ion + 2 H+ + 2 hydrobromic acid | cytosol | - | MGST1 or GSTO2 or GSTP1 or MGST2 or GSTT2 or GSTT2B or GSTM1 or GSTM5 or GSTM3 or MGST3 or GSTO1 or GSTM4 or GSTA4 or GSTA3 or GSTA5 or GSTK1 or GSTM2 or GSTA1 or GSTA2 | - Closed in the default model.
MAR07104 | glutathione episulfonium ion + H2O -> S-(2-hydroxyethyl)glutathione | cytosol | - | - | - Closed in the default model.
MAR07001 | H+ + NADPH + naphthalene + O2 -> (1R,2S)-naphthalene 1,2-oxide + H2O + NADP+ | cytosol | 1.14.14.1 | CYP3A43 or CYP3A5 or CYP2C18 or CYP1B1 or CYP2C9 or CYP2C8 or CYP1A1 or CYP3A4 or CYP3A7 or CYP2C19 or CYP3A7-CYP3A51P | - Closed in the default model.
MAR07004 | (1R,2S)-naphthalene 1,2-oxide + H2O -> 1,2-dihydronaphthalene-1,2-diol | cytosol | 3.3.2.9 | EPHX1 | - Closed in the default model.
MAR07005 | 1,2-dihydronaphthalene-1,2-diol + NADP+ -> H+ + NADPH + naphthalene-1,2-diol | cytosol | 1.3.1.20 | DHDH or AKR1C2 or AKR1C1 or AKR1C3 or AKR1C4 | - Closed in the default model.
MAR07006 | naphthalene-1,2-diol -> 1,2-naphthoquinone + 2 H+ | cytosol | - | - | - Closed in the default model.
MAR07007 | 1,2-dihydronaphthalene-1,2-diol + H+ + NADPH + O2 -> 1,2-dihydroxy-3,4-epoxy-1,2,3,4-tetrahydronaphthalene + H2O + NADP+ | cytosol | - | - | - Closed in the default model.
MAR07008 | (1R,2S)-naphthalene 1,2-oxide -> 1-naphthol | cytosol | - | - | - Closed in the default model.
MAR07009 | 1-naphthol + H+ + NADPH + O2 -> 1,4-dihydroxynaphthalene + H2O + NADP+ | cytosol | - | - | - Closed in the default model.
MAR07010 | 1,4-dihydroxynaphthalene -> 1,4-naphthoquinone + 2 H+ | cytosol | - | - | - Closed in the default model.
MAR07011 | (1R,2S)-naphthalene 1,2-oxide -> 2-naphthol | cytosol | - | - | - Closed in the default model.
MAR07012 | 2-naphthol + H+ + NADPH + O2 -> H2O + NADP+ + naphthalene-1,2-diol | cytosol | - | - | - Closed in the default model.
MAR07002 | H+ + NADPH + naphthalene + O2 -> (1S,2R)-naphthalene 1,2-oxide + H2O + NADP+ | cytosol | 1.14.14.1 | CYP3A43 or CYP3A5 or CYP2C18 or CYP1B1 or CYP2C9 or CYP2C8 or CYP1A1 or CYP3A4 or CYP3A7 or CYP2C19 or CYP3A7-CYP3A51P | - Closed in the default model.
MAR07014 | (1S,2R)-naphthalene 1,2-oxide + H2O -> 1,2-dihydronaphthalene-1,2-diol | cytosol | 3.3.2.9 | EPHX1 | - Closed in the default model.
MAR07015 | (1S,2R)-naphthalene 1,2-oxide -> 1-naphthol | cytosol | - | - | - Closed in the default model.
MAR07016 | (1S,2R)-naphthalene 1,2-oxide -> 2-naphthol | cytosol | - | - | - Closed in the default model.
MAR07017 | aflatoxin B1 + H+ + NADPH + O2 -> aflatoxin Q1 + H2O + NADP+ | cytosol | 1.14.14.1 | CYP3A43 or CYP3A5 or CYP2C18 or CYP1B1 or CYP2C9 or CYP2C8 or CYP1A1 or CYP3A4 or CYP3A7 or CYP2C19 | - Closed in the default model.
MAR07018 | aflatoxin B1 + H+ + NADPH + O2 -> aflatoxin M1 + H2O + NADP+ | cytosol | 1.14.14.1 | CYP1A2 | - Closed in the default model.
MAR07019 | aflatoxin M1 + H+ + NADPH + O2 -> aflatoxin M1-8,9-epoxide + H2O + NADP+ | cytosol | 1.14.14.1 | CYP3A43 or CYP3A5 or CYP2C18 or CYP1B1 or CYP2C9 or CYP2C8 or CYP1A1 or CYP3A4 or CYP3A7 or CYP2C19 | - Closed in the default model.
MAR07020 | aflatoxin B1 + H+ + NADPH + O2 -> aflatoxin B1-endo-8,9-epoxide + H2O + NADP+ | cytosol | 1.14.14.1 | CYP1A2 | - Closed in the default model.
MAR07021 | aflatoxin B1 + H+ + NADPH + O2 -> aflatoxin B1-exo-8,9-epoxide + H2O + NADP+ | cytosol | 1.14.14.1 | CYP3A43 or CYP3A5 or CYP2C18 or CYP1B1 or CYP2C9 or CYP2C8 or CYP1A1 or CYP3A4 or CYP3A7 or CYP2C19 or CYP3A7-CYP3A51P | - Closed in the default model.
MAR07023 | aflatoxin B1-exo-8,9-epoxide + H2O -> aflatoxin B1 diol | cytosol | 3.3.2.9 | EPHX1 | - Closed in the default model.
MAR07024 | aflatoxin B1 diol -> aflatoxin B1 dialdehyde + H+ | cytosol | - | - | - Closed in the default model.
MAR07025 | aflatoxin B1 dialdehyde + 2 H+ -> 1,2,3,4-tetrahydro-alpha,7-dihydroxy-beta-(hydroxymethyl)-9-methoxy-3,4-dioxocyclopenta[c][1]benzopyran-6-propanal | cytosol | 1.1.1.11 | AKR7A2 or AKR7A3 | - Closed in the default model.
MAR07026 | 1,2,3,4-tetrahydro-alpha,7-dihydroxy-beta-(hydroxymethyl)-9-methoxy-3,4-dioxocyclopenta[c][1]benzopyran-6-propanal + 3 H+ -> 6-[2,3-dihydroxy-1-(hydroxymethyl)propyl]-1,2-dihydro-7-hydroxy-9-methoxy-cyclopenta[c][1]benzopyran-3,4-dione | cytosol | 1.1.1.11 | AKR7A2 or AKR7A3 | - Closed in the default model.
MAR07027 | aflatoxin B1 dialdehyde + 2 H+ -> alpha-(1,2-dihydroxyethyl)-1,2,3,4-tetrahydro-7-hydroxy-9-methoxy-3,4-dioxocyclopenta[c][1]benzopyran-6-acetaldehyde | cytosol | 1.1.1.11 | AKR7A2 or AKR7A3 | - Closed in the default model.
MAR07028 | alpha-(1,2-dihydroxyethyl)-1,2,3,4-tetrahydro-7-hydroxy-9-methoxy-3,4-dioxocyclopenta[c][1]benzopyran-6-acetaldehyde + 3 H+ -> 6-[2,3-dihydroxy-1-(hydroxymethyl)propyl]-1,2-dihydro-7-hydroxy-9-methoxy-cyclopenta[c][1]benzopyran-3,4-dione | cytosol | 1.1.1.11 | AKR7A2 or AKR7A3 | - Closed in the default model.
MAR07030 | H+ + NADPH + O2 + trichloroethene -> H2O + NADP+ + TAG epoxide | cytosol | 1.14.14.1 | CYP3A43 or CYP3A5 or CYP2C18 or CYP1B1 or CYP2C9 or CYP2C8 or CYP1A1 or CYP3A4 or CYP3A7 or CYP2C19 or CYP3A7-CYP3A51P | - Closed in the default model.
MAR07031 | TAG epoxide -> dichloroacetyl chloride | cytosol | - | - | - Closed in the default model.
MAR07032 | dichloroacetyl chloride + 2 NADPH + O2 -> chloride + dichloroacetate + H2O + 2 NADP+ | cytosol | - | - | - Closed in the default model.
MAR07033 | H+ + NADPH + O2 + trichloroethene -> chloral + H2O + NADP+ | cytosol | 1.14.14.1 | CYP3A43 or CYP3A5 or CYP2C18 or CYP1B1 or CYP2C9 or CYP2C8 or CYP1A1 or CYP3A4 or CYP3A7 or CYP2C19 or CYP3A7-CYP3A51P | - Closed in the default model.
MAR07034 | chloral + H2O -> chloral hydrate | cytosol | - | - | - Closed in the default model.
MAR07035 | chloral hydrate + NAD+ -> 2 H+ + NADH + trichloroacetate | cytosol | 1.2.1.5 | ALDH3B1 or ALDH3A1 or ALDH3B2 or ALDH1A3 | - Closed in the default model.
MAR07037 | NADPH + trichloroacetate -> chloride + dichloroacetate + NADP+ | cytosol | - | - | - Closed in the default model.
MAR07038 | chloral hydrate + H+ + NADH -> H2O + NAD+ + trichloroethanol | cytosol | 1.1.1.1 | ADHFE1 or ADH6 or ADH1A or ADH7 or ADH1B or ADH5 or ADH4 or ADH1C | - Closed in the default model.
MAR07036 | H+ + 2 NADPH + 2 O2 + trichloroethanol -> 3 H2O + 2 NADP+ + trichloroacetate | cytosol | 1.14.14.1 | CYP3A43 or CYP3A5 or CYP2C18 or CYP1B1 or CYP2C9 or CYP2C8 or CYP1A1 or CYP3A4 or CYP3A7 or CYP2C19 or CYP3A7-CYP3A51P | - Closed in the default model.
MAR07039 | trichloroethanol + UDP-glucuronate -> H+ + trichloroethanol glucuronide + UDP | cytosol | 2.4.1.17 | UGT2B10 or UGT2A3 or UGT2B28 or UGT3A1 or UGT2B4 or UGT1A6 or UGT3A2 or UGT2B7 or UGT2A1 or UGT2B15 or UGT2B17 or UGT2B11 or UGT1A5 or UGT1A9 or UGT1A1 or UGT1A8 or UGT1A10 or UGT1A3 or UGT1A7 or UGT1A4 | - Closed in the default model.
MAR07040 | bromobenzene + H+ + NADPH + O2 -> bromobenzene-3,4-oxide + H2O + NADP+ | cytosol | 1.14.14.1 | CYP3A43 or CYP3A5 or CYP2C18 or CYP1B1 or CYP2C9 or CYP2C8 or CYP1A1 or CYP3A4 or CYP3A7 or CYP2C19 or CYP3A7-CYP3A51P | - Closed in the default model.
MAR07042 | bromobenzene-3,4-oxide + H2O -> bromobenzene-3,4-dihydrodiol | cytosol | 3.3.2.9 | EPHX1 | - Closed in the default model.
MAR07047 | bromobenzene-3,4-dihydrodiol -> 4-bromocatechol + 2 H+ | cytosol | - | - | - Closed in the default model.
MAR07046 | 4-bromocatechol -> 4-bromo-3,5-cyclohexadiene-1,2-dione + 2 H+ | cytosol | - | - | - Closed in the default model.
MAR07043 | bromobenzene-3,4-oxide -> 4-bromophenol | cytosol | - | - | - Closed in the default model.
MAR07044 | 4-bromophenol + H+ + NADPH + O2 -> 4-bromophenol-2,3-epoxide + H2O + NADP+ | cytosol | 1.14.14.1 | CYP2E1 | - Closed in the default model.
MAR07045 | 4-bromophenol-2,3-epoxide -> 4-bromocatechol | cytosol | - | - | - Closed in the default model.
MAR07048 | bromobenzene + H+ + NADPH + O2 -> bromobenzene-2,3-oxide + H2O + NADP+ | cytosol | 1.14.14.1 | CYP3A43 or CYP3A5 or CYP2C18 or CYP1B1 or CYP2C9 or CYP2C8 or CYP1A1 or CYP3A4 or CYP3A7 or CYP2C19 or CYP3A7-CYP3A51P | - Closed in the default model.
MAR07049 | 2-bromophenol -> bromobenzene-2,3-oxide | cytosol | - | - | - Closed in the default model.
MAR07052 | 7,12-dimethylbenz[a]anthracene + H+ + NADPH + O2 -> 1a,11b-dihydro-4,9-dimethylbenz[a]anthra[3,4-b]oxirene + H2O + NADP+ | cytosol | 1.14.14.1 | CYP1B1 | - Closed in the default model.
MAR07055 | 1a,11b-dihydro-4,9-dimethylbenz[a]anthra[3,4-b]oxirene + H2O -> trans-3,4-dihydro-3,4-dihydroxy-7,12-dimethylbenz[a]anthracene | cytosol | 3.3.2.9 | EPHX1 | - Closed in the default model.
MAR07056 | H+ + NADPH + O2 + trans-3,4-dihydro-3,4-dihydroxy-7,12-dimethylbenz[a]anthracene -> (1aalpha,2beta,3alpha,11calpha)-1a,2,3,11c-tetrahydro-6,11-dimethylbenzo[6,7]phenanthro[3,4-b]oxirene-2,3-diol + H2O + NADP+ | cytosol | 1.14.14.1 | CYP3A43 or CYP3A5 or CYP2C18 or CYP1B1 or CYP2C9 or CYP2C8 or CYP1A1 or CYP3A4 or CYP3A7 or CYP2C19 or CYP3A7-CYP3A51P | - Closed in the default model.
MAR07053 | 7,12-dimethylbenz[a]anthracene + H+ + NADPH + O2 -> 7-hydroxymethyl-12-methylbenz[a]anthracene + H2O + NADP+ | cytosol | 1.14.14.1 | CYP3A43 or CYP3A5 or CYP2C18 or CYP1B1 or CYP2C9 or CYP2C8 or CYP1A1 or CYP3A4 or CYP3A7 or CYP2C19 | - Closed in the default model.
MAR07057 | 7-hydroxymethyl-12-methylbenz[a]anthracene + PAPS -> 7-hydroxymethyl-12-methylbenz[a]anthracene sulfate + PAP | cytosol | 2.8.2.14 | SULT2A1 | - Closed in the default model.
MAR07054 | 7,12-dimethylbenz[a]anthracene + H+ + NADPH + O2 -> 7,12-dimethylbenz[a]anthracene 5,6-oxide + H2O + NADP+ | cytosol | 1.14.14.1 | CYP3A43 or CYP3A5 or CYP2C18 or CYP1B1 or CYP2C9 or CYP2C8 or CYP1A1 or CYP3A4 or CYP3A7 or CYP2C19 or CYP3A7-CYP3A51P | - Closed in the default model.
MAR07058 | 7,12-dimethylbenz[a]anthracene 5,6-oxide + H2O -> trans-5,6-dihydro-5,6-dihydroxy-7,12-dimethylbenz[a]anthracene | cytosol | 3.3.2.9 | EPHX1 | - Closed in the default model.
MAR07059 | 4-(n-nitrosomethylamino)-1-(3-pyridyl)-1-butanone + H+ + NADPH -> 4-(methylnitrosamino)-1-(3-pyridyl)-1-butanol + NADP+ | cytosol | 1.1.1.146, 1.1.1.184, 1.3.1.20 | DHDH or HSD11B1 or AKR1C2 or CBR1 or CBR3 or AKR1C1 or AKR1C3 or AKR1C4 | - Closed in the default model.
MAR07063 | 4-(methylnitrosamino)-1-(3-pyridyl)-1-butanol + H+ + NADPH + O2 -> 1-(methylnitrosoamino)-4-(3-pyridinyl)-1,4-butanediol + H2O + NADP+ | cytosol | - | CYP2A13 | - Closed in the default model.
MAR07073 | 1-(methylnitrosoamino)-4-(3-pyridinyl)-1,4-butanediol -> 5-(3-pyridyl)-2-hydroxytetrahydrofuran + N-nitrosomethanamine | cytosol | - | - | - Closed in the default model.
MAR07074 | 5-(3-pyridyl)-2-hydroxytetrahydrofuran + NADPH + O2 -> gamma-hydroxy-3-pyridinebutanoate + H2O + NADP+ | cytosol | - | - | - Closed in the default model.
MAR07064 | 4-(methylnitrosamino)-1-(3-pyridyl)-1-butanol + H+ + NADPH + O2 -> alpha-[3-[(hydroxymethyl)nitrosoamino]propyl]-3-pyridinemethanol + H2O + NADP+ | cytosol | - | CYP2A13 | - Closed in the default model.
MAR07077 | alpha-[3-[(hydroxymethyl)nitrosoamino]propyl]-3-pyridinemethanol -> alpha-[3-(nitrosoamino)propyl]-3-pyridinemethanol + formaldehyde | cytosol | - | - | - Closed in the default model.
MAR07075 | alpha-[3-(nitrosoamino)propyl]-3-pyridinemethanol -> 1-(3-pyridinyl)-1,4-butanediol + nitrogen | cytosol | - | - | - Closed in the default model.
MAR07076 | 1-(3-pyridinyl)-1,4-butanediol + NADPH + O2 -> gamma-hydroxy-3-pyridinebutanoate + 2 H+ + H2O + NADP+ | cytosol | - | - | - Closed in the default model.
MAR07065 | 4-(methylnitrosamino)-1-(3-pyridyl)-1-butanol + UDP-glucuronate -> 4-(methylnitrosamino)-1-(3-pyridyl)-1-butanol glucuronide + UDP | cytosol | 2.4.1.17 | UGT2B10 or UGT2A3 or UGT2B28 or UGT3A1 or UGT2B4 or UGT1A6 or UGT3A2 or UGT2B7 or UGT2A1 or UGT2B15 or UGT2B17 or UGT2B11 or UGT1A5 or UGT1A9 or UGT1A1 or UGT1A8 or UGT1A10 or UGT1A3 or UGT1A7 or UGT1A4 | - Closed in the default model.
MAR07066 | 4-(methylnitrosamino)-1-(3-pyridyl)-1-butanol + UDP-glucuronate -> NNAL-N-glucuronide + UDP | cytosol | 2.4.1.17 | UGT2B10 or UGT2A3 or UGT2B28 or UGT3A1 or UGT2B4 or UGT1A6 or UGT3A2 or UGT2B7 or UGT2A1 or UGT2B15 or UGT2B17 or UGT2B11 or UGT1A5 or UGT1A9 or UGT1A1 or UGT1A8 or UGT1A10 or UGT1A3 or UGT1A7 or UGT1A4 | - Closed in the default model.
MAR07067 | 4-(methylnitrosamino)-1-(3-pyridyl)-1-butanol + H+ + NADPH + O2 -> 4-(methylnitrosamino)-1-(3-pyridyl-N-oxide)-1-butanol + H2O + NADP+ | cytosol | - | - | - Closed in the default model.
MAR07060 | 4-(n-nitrosomethylamino)-1-(3-pyridyl)-1-butanone + H+ + NADPH + O2 -> 4-[(hydroxymethyl)nitrosoamino]-1-(3-pyridinyl)-1-butanone + H2O + NADP+ | cytosol | 1.14.14.1 | CYP3A43 or CYP3A5 or CYP2C18 or CYP1B1 or CYP2C9 or CYP2C8 or CYP1A1 or CYP3A4 or CYP3A7 or CYP2C19 or CYP3A7-CYP3A51P | - Closed in the default model.
MAR07068 | 4-[(hydroxymethyl)nitrosoamino]-1-(3-pyridinyl)-1-butanone -> 4-(nitrosoamino)-1-(3-pyridinyl)-1-butanone + formaldehyde | cytosol | - | - | - Closed in the default model.
MAR07069 | 4-(nitrosoamino)-1-(3-pyridinyl)-1-butanone -> 4-hydroxy-1-(3-pyridinyl)-1-butanone + nitrogen | cytosol | - | - | - Closed in the default model.
MAR07070 | 4-hydroxy-1-(3-pyridinyl)-1-butanone + NADPH + O2 -> 3-succinoylpyridine + H+ + H2O + NADP+ | cytosol | - | - | - Closed in the default model.
MAR07061 | 4-(n-nitrosomethylamino)-1-(3-pyridyl)-1-butanone + H+ + NADPH + O2 -> 4-hydroxy-4-(methylnitrosoamino)-1-(3-pyridinyl)-1-butanone + H2O + NADP+ | cytosol | 1.14.14.1 | CYP2D6 or CYP2E1 or CYP2A13 or CYP2A7 or CYP2A6 | - Closed in the default model.
MAR07071 | 4-hydroxy-4-(methylnitrosoamino)-1-(3-pyridinyl)-1-butanone -> 4-oxo-1-(3-pyridyl)-1-butanone + N-nitrosomethanamine | cytosol | - | - | - Closed in the default model.
MAR07072 | 4-oxo-1-(3-pyridyl)-1-butanone + H+ + NADPH + O2 -> 3-succinoylpyridine + H2O + NADP+ | cytosol | - | - | - Closed in the default model.
MAR07062 | 4-(n-nitrosomethylamino)-1-(3-pyridyl)-1-butanone + H+ + NADPH + O2 -> 4-(methylnitrosamino)-1-(1-oxido-3-pyridinyl)-1-butanone + H2O + NADP+ | cytosol | - | - | -
MAR07078 | 1-nitronaphthalene + 2 H+ + NADPH + O2 -> 1-nitronaphthalene-5,6-oxide + H2O + NADP+ | cytosol | 1.14.14.1 | CYP3A43 or CYP3A5 or CYP2C18 or CYP1B1 or CYP2C9 or CYP2C8 or CYP1A1 or CYP3A4 or CYP3A7 or CYP2C19 or CYP3A7-CYP3A51P | - Closed in the default model.
MAR07081 | 1-nitronaphthalene-5,6-oxide + H2O -> 1-nitro-5,6-dihydroxy-dihydronaphthalene | cytosol | 3.3.2.9 | EPHX1 | - Closed in the default model.
MAR07082 | 1-nitronaphthalene + 2 H+ + NADPH + O2 -> 1-nitronaphthalene-7,8-oxide + H2O + NADP+ | cytosol | 1.14.14.1 | CYP3A43 or CYP3A5 or CYP2C18 or CYP1B1 or CYP2C9 or CYP2C8 or CYP1A1 or CYP3A4 or CYP3A7 or CYP2C19 or CYP3A7-CYP3A51P | - Closed in the default model.
MAR07085 | 1-nitronaphthalene + 3 H+ -> 1-nitrosonaphthalene + H2O | cytosol | - | - | - Closed in the default model.
MAR07086 | 1-nitrosonaphthalene + 2 H+ -> N-hydroxy-1-aminonaphthalene | cytosol | - | - | - Closed in the default model.
MAR07087 | 2 H+ + N-hydroxy-1-aminonaphthalene -> 1-naphthylamine + H2O | cytosol | - | - | - Closed in the default model.
MAR07088 | 1,1-dichloroethylene + H+ + NADPH + O2 -> 2,2-dichloroacetaldehyde + H2O + NADP+ | cytosol | 1.14.14.1 | CYP3A43 or CYP3A5 or CYP2C18 or CYP1B1 or CYP2C9 or CYP2C8 or CYP1A1 or CYP3A4 or CYP3A7 or CYP2C19 or CYP3A7-CYP3A51P | - Closed in the default model.
MAR07090 | 2,2-dichloroacetaldehyde + H2O -> 2,2-dichloro-1,1-ethanediol | cytosol | - | - | - Closed in the default model.
MAR07099 | 1,2-dibromoethane + NADPH + O2 -> 2-bromoacetaldehyde + H2O + hydrobromic acid + NADP+ | cytosol | 1.14.14.1 | CYP2E1 | - Closed in the default model.
MAR07688 | PAPS + PNP -> 4-nitrophenyl-sulfate + H+ + PAP | cytosol | 2.8.2.1 | SULT1A1 or SULT1A2 or SULT1A4 or SULT1A3 | - Closed in the default model.
MAR08032 | debrisoquin + H+ + NADPH + O2 -> 4-hydroxy-debrisoquine + H2O + NADP+ | cytosol | 1.14.13.- | CYP2C9 or CYP2C19 | -
MAR08034 | H+ + NADPH + O2 + PNP -> 4-nitrocatechol + H2O + NADP+ | cytosol | 1.14.13.- | CYP2E1 | - Closed in the default model.
MAR08036 | H+ + lauric acid + NADPH + O2 -> 12-hydroxydodecanoic acid + H2O + NADP+ | cytosol | 1.14.15.3 | CYP4A22 or CYP4A11 | - Closed in the default model.
MAR08037 | H+ + myristic acid + NADPH + O2 -> 14-hydroxytetradecanoic acid + H2O + NADP+ | cytosol | 1.14.15.3 | CYP4A22 or CYP4A11 | - Closed in the default model.
MAR08038 | H+ + NADPH + O2 + palmitate -> 16-hydroxyhexadecanoic acid + H2O + NADP+ | cytosol | 1.14.15.3 | CYP4A22 or CYP4A11 | - Closed in the default model.
MAR08040 | coumarin + H+ + NADPH + O2 -> H2O + NADP+ + umbelliferone | cytosol | 1.14.14.1 | CYP2A13 or CYP2A7 or CYP2A6 | - Closed in the default model.
MAR08043 | antipyrine + H+ + NADPH + 0.5 O2 -> edaravone + methanol + NADP+ | cytosol | 1.14.14.1 | CYP2C18 | -
MAR08046 | H+ + NADPH + O2 + omeprazole -> 5-hydroxy-omeprazole + H2O + NADP+ | cytosol | 1.14.13.- | CYP2C19 | -
MAR08049 | H+ + NADPH + O2 + paclitaxel -> 6-hydroxypaclitaxel + H2O + NADP+ | cytosol | 1.14.14.1 | CYP2C8 | - Closed in the default model.
MAR08052 | H+ + NADPH + O2 + tolbutamide -> 4-hydroxy-tolbutamide + H2O + NADP+ | cytosol | 1.14.13.- | CYP2C9 | - Closed in the default model.
MAR08055 | H+ + NADPH + nifedipine + O2 -> H2O + hydroxy-nifedipine + NADP+ | cytosol | 1.14.13.32 | CYP3A4 | - Closed in the default model.
MAR08059 | ebastine + H+ + NADPH + O2 -> H2O + hydroxylated-ebastine + NADP+ | endoplasmic reticulum | 1.14.14.1 | CYP4F12 | -
MAR08596 | H+ + limonene + NADPH + O2 -> (-)-trans-carveol + H2O + NADP+ | cytosol | 1.14.13.80 | CYP2C9 or CYP2C19 | -
MAR08598 | H+ + limonene + NADPH + O2 -> H2O + NADP+ + perillyl alcohol | cytosol | - | CYP2C9 or CYP2C19 | - Closed in the default model.
MAR08601 | (+)-alpha-pinene + H+ + NADPH + O2 -> alpha-pinene-oxide + H2O + NADP+ | cytosol | - | CYP2C9 or CYP2C19 | - Closed in the default model.
MAR09569 | 4-nitrophenyl-phosphate + H2O -> Pi + PNP | extracellular | 3.1.3.1, 3.1.3.2, 3.1.3.41 | ALDH3B1 or ACP3 or ACP5 or ACP2 or ACP4 or ACP1 or PXYLP1 or ALPL or ACP6 or ALPP or ALPG or ALPI or ALDH1A3 | 11797369, 1730777, 388794 Closed in the default model.
Boundary reactions, extracellular, both ways: lovastatin-hydroxyacid form.
Boundary reactions, extracellular, closed by default: pitavastatin-M13.

Genes: CYP3A43, CYP3A5, CYP2C18, CYP1B1, CYP2C9, CYP2C8, CYP1A1, CYP3A4, CYP3A7, CYP2C19, CYP3A7-CYP3A51P, MGST1, GSTO2, GSTP1, MGST2, GSTT2, GSTM1, GSTM5, GSTM3, MGST3, GSTO1, GSTM4, GSTA4, GSTA3, GSTA5, GSTK1, GSTM2, GSTA1, GSTA2, EPHX1, DHDH, AKR1C2, AKR1C1, AKR1C3, AKR1C4, CYP1A2, AKR7A2, AKR7A3, ALDH3B1, ALDH3A1, ALDH3B2, ALDH1A3, ADHFE1, ADH6, ADH1A, ADH7, ADH1B, ADH5, ADH4, ADH1C, UGT2B10, UGT2A3, UGT2B28, UGT3A1, UGT2B4, UGT1A6, UGT3A2, UGT2B7, UGT2A1, UGT2B15, UGT2B17, UGT2B11, UGT1A5, UGT1A9, UGT1A1, UGT1A8, UGT1A10, UGT1A3, UGT1A7, UGT1A4, CYP2E1, SULT2A1, HSD11B1, CBR1, CBR3, CYP2D6, CYP2A13, CYP2A7, CYP2A6, GSTT2B, SULT1A1, SULT1A2, SULT1A4, SULT1A3, CYP4A22, CYP4A11, CYP4F12, ACP3, ACP5, ACP2, ACP4, ACP1, PXYLP1, ALPL, ACP6, ALPP, ALPG, ALPI